Lactobacillus camelliae DSM 22697 = JCM 13995 (Tjmoutinho/Lactobacillus): Pentose and glucuronate interconversions
Organism: Lacticaseibacillus camelliae DSM 22697 = JCM 13995
15 reactions and 23 genes.
The model file names no subsystems; reactions are grouped by the subsystem or pathway that their identifiers have in BiGG, VMH, KEGG or MetaCyc, so a group may be only a fragment of its pathway.

- ATP + D-Ribulose <-> ADP + H+ + D-Ribulose5-phosphate in the cytosol. ATP:D-ribulose 5-phosphotransferase (EC 2.7.1.16, 2.7.1.47), encoded by 1423730_._4_._peg_._2082.
- Xylose <-> D-Lyxulose in the cytosol. D-xylose aldose-ketose-isomerase (EC 5.3.1.5), encoded by 1423730_._4_._peg_._1813 or 1423730_._4_._peg_._1106.
- ATP + D-Lyxulose <-> ADP + H+ + D-Xylulose5-phosphate in the cytosol. ATP:D-xylulose 5-phosphotransferase (EC 2.7.1.17), encoded by 1423730_._4_._peg_._1814.
- L-ribulose-5-phosphate <-> D-Xylulose5-phosphate in the cytosol. L-ribulose-5-phosphate 4-epimerase (EC 5.1.3.4), encoded by 1423730_._4_._peg_._2080.
- UTP + Glucose-1-phosphate <-> PPi + UDP-glucose in the cytosol. UTP:alpha-D-glucose-1-phosphate uridylyltransferase (EC 2.7.7.9), encoded by 1423730_._4_._peg_._1293.
- D-Galacturonate <-> D-Tagaturonate in the cytosol. D-Galacturonate aldose-ketose-isomerase (EC 5.3.1.12), encoded by 1423730_._4_._peg_._218.
- NAD + D-Mannonate <-> NADH + H+ + D-Fructuronate in the cytosol. D-Mannonate:NAD+ 5-oxidoreductase (EC 1.1.1.57), encoded by 1423730_._4_._peg_._220.
- Glucuronate <-> D-Fructuronate in the cytosol. D-glucuronate aldose-ketose-isomerase (EC 5.3.1.12), encoded by 1423730_._4_._peg_._218.
- NADP + L-Lyxitol <-> NADPH + H+ + L-Arabinose in the cytosol. L-Arabitol:NADP+ 1-oxidoreductase (EC 1.1.1.21), encoded by 1423730_._4_._peg_._1113 or 1423730_._4_._peg_._952.
- L-Arabinose <-> L-Ribulose in the cytosol. L-Arabinose aldose-ketose-isomerase (EC 5.3.1.4), encoded by 1423730_._4_._peg_._2081 or 1423730_._4_._peg_._1080.
- ATP + L-Ribulose <-> ADP + H+ + L-ribulose-5-phosphate in the cytosol. ATP:L-ribulose 5-phosphotransferase (EC 2.7.1.16), encoded by 1423730_._4_._peg_._2082.
- L-ribulose-5-phosphate <-> L-Xylulose 5-phosphate in the cytosol. L-ribulose-5-phosphate 3-epimerase (EC 5.-.-.-, 5.1.3.1, 5.1.3.22), encoded by 1423730_._4_._peg_._1641 or 1423730_._4_._peg_._2447.
- D-Mannonate -> H2O + 2-keto-3-deoxygluconate in the cytosol. D-mannonate hydro-lyase (EC 4.2.1.8), encoded by 1423730_._4_._peg_._221.
- NAD + 2-keto-3-deoxygluconate <-> NADH + H+ + 2,5-Diketo-3-deoxy-D-gluconate in the cytosol. 2-Dehydro-3-deoxy-D-gluconate:NAD+ 5-oxidoreductase (EC 1.1.1.125, 1.1.1.127), encoded by 1423730_._4_._peg_._1816 or 1423730_._4_._peg_._1816.
- L-Xylulose 1-phosphate <-> Glycerone-phosphate + Glycolaldehyde in the cytosol. L-xylulose 1-phosphate glycolaldehyde-lyase (glycerone-phosphate-forming) (EC 4.1.2.19), encoded by 1423730_._4_._peg_._1193 or 1423730_._4_._peg_._734 or 1423730_._4_._peg_._817 or 1423730_._4_._peg_._909 or 1423730_._4_._peg_._910 or 1423730_._4_._peg_._993 or 1423730_._4_._peg_._994.